One subsystem of IGPS (BioSystemsUM/BioISO), a genome-scale metabolic model of Escherichia coli str. K-12 substr. MG1655: 13 reactions and 25 genes.

- Cys-Gly + H2O → L-Cysteine + Glycine in the cytoplasm. alanyl aminopeptidase (cys-gly) (EC 3.4.11.2), encoded by pepD or pepN or pepA or pepB.
- L-Cysteine + H2O → Hydrogen sulfide + Ammonium + Pyruvate in the cytoplasm. Cysteine Desulfhydrase (EC 4.1.99.1), encoded by tnaA or metC.
- O-Acetyl-L-serine + Hydrogen sulfide → Acetate + L-Cysteine + H+ in the cytoplasm. cysteine synthase (EC 2.5.1.47, 2.5.1.65), encoded by cysK or cysM.
- D-Cysteine + H2O → Hydrogen sulfide + Ammonium + Pyruvate in the cytoplasm. D-cysteine desulfhydrase (EC 4.4.1.15), encoded by dcyD.
- 3-Sulfino-L-alanine + 2 H+ → L-Alanine + sulfur dioxide in the cytoplasm. L-cysteine sulfinic acid desulfurase (EC 4.1.1.12), encoded by csdA.
- Hydrogen cyanide + Mercaptopyruvate → H+ + Pyruvate + Thiocyanate in the cytoplasm. 3-mercaptopyruvate sulfurtransferase (EC 2.8.1.2), encoded by sseA.
- ATP + GTP + H2O + Sulfate → Adenosine 5'-phosphosulfate + GDP + Phosphate + Diphosphate in the cytoplasm. Sulfate adenyltransferase (EC 2.7.7.4), encoded by cysN and cysD.
- Adenosine 5'-phosphosulfate + ATP → ADP + H+ + 3'-Phosphoadenylyl sulfate in the cytoplasm. adenylyl-sulfate kinase (EC 2.7.1.25), encoded by cysC.
- 3'-Phosphoadenylyl sulfate + Reduced thioredoxin → 2 H+ + Adenosine 3',5'-bisphosphate + Sulfite + Oxidized thioredoxin in the cytoplasm. phosphoadenylyl-sulfate reductase (thioredoxin) (EC 1.8.4.8), encoded by (cysH and trxC) or (cysH and trxA).
- H2O + Adenosine 3',5'-bisphosphate → AMP + Phosphate in the cytoplasm. 3',5'-bisphosphate nucleotidase (EC 3.1.3.7), encoded by cysQ.
- 5 H+ + 3 NADPH + Sulfite → 3 H2O + Hydrogen sulfide + 3 NADP+ in the cytoplasm. sulfite reductase (NADPH2) (EC 1.8.2.2), encoded by cysI and cysJ.
- glutaredoxin (reduced) + 3'-Phosphoadenylyl sulfate → glutaredoxin (oxidized) + 2 H+ + Adenosine 3',5'-bisphosphate + Sulfite in the cytoplasm. phosphoadenylyl-sulfate reductase (glutaredoxin) (EC 1.8.4.8), encoded by (cysH and grxA) or (cysH and grxB) or (cysH and grxD) or (cysH and grxC).
- Acetyl-CoA + L-Serine ⇌ O-Acetyl-L-serine + CoA in the cytoplasm. serine O-acetyltransferase (EC 2.3.1.30), encoded by cysE.

Genes: cysC, pepD, pepN, pepA, pepB, cysQ, dcyD, tnaA, metC, cysK, cysM, csdA, sseA, cysH, trxC, trxA, grxA, grxB, grxD, grxC, cysN, cysD, cysE, cysI, cysJ

Subsystem: Cysteine Metabolism